Transport in an organism or community that the file does not name (part 1 of 2)
Subsystem of SRR9220588.asm1 (Gibbons-Lab/2021_microbiome_course_data), a genome-scale metabolic model of an organism or community that the file does not name. It holds 221 reactions and 259 genes.
The model file names no subsystems; reactions are grouped by the subsystem or pathway that their identifiers have in BiGG, VMH, KEGG or MetaCyc, so a group may be only a fragment of its pathway.

1. 2  hydroxymethyl phenol transport inout via proton symport (2HXMPt6)
   2 Hydroxymethyl phenol [extracellular space] + H+ [extracellular space] <-> 2 Hydroxymethyl phenol [cytosol] + H+ [cytosol]

2. 4-hydroxy-L-threonine transport (4HTHRtex)
   4-Hydroxy-L-threonine [extracellular space] <-> 4-Hydroxy-L-threonine [periplasm]
   Genes: k141_128_25 or k141_19_21 or k141_225_1 or k141_227_20

3. N-Acetyl-D-glucosamine transport via PEP:Pyr PTS (ACGApts)
   N-Acetyl-D-glucosamine [extracellular space] + Phosphoenolpyruvate [cytosol] -> N-Acetyl-D-glucosamine 6-phosphate [cytosol] + Pyruvate [cytosol]
   Genes: k141_263_14 or k141_45_54 or (k141_240_33 and k141_263_14) or (k141_197_43 and k141_240_33 and k141_263_14)

4. Galactose transport via PTS (GALpts)
   D-Galactose [extracellular space] + Phosphoenolpyruvate [cytosol] <-> D-Galactose 6-phosphate [cytosol] + Pyruvate [cytosol]
   Genes: k141_115_27 and k141_263_14 and k141_52_44

5. Lactose transport via PEP:Pyr PTS (LACpts)
   Lactose [extracellular space] + Phosphoenolpyruvate [cytosol] <-> Lactose-6-phosphate [cytosol] + Pyruvate [cytosol]
   Genes: k141_115_27 and k141_52_44

6. Adenosine transport in via proton symport (ADNt2)
   Adenosine [extracellular space] + H+ [extracellular space] -> Adenosine [cytosol] + H+ [cytosol]
   Genes: k141_203_26

7. Dipeptide transport via ABC system ala-gln (ALAGLNtr)
   Ala-Gln [extracellular space] + ATP [cytosol] + H2O [cytosol] -> ADP [cytosol] + Ala-Gln [cytosol] + H+ [cytosol] + Phosphate [cytosol]
   Genes: k141_208_62

8. Dipeptide transport via ABC system ala-gly (ALAGLYtr)
   L-alanylglycine [extracellular space] + ATP [cytosol] + H2O [cytosol] -> ADP [cytosol] + L-alanylglycine [cytosol] + H+ [cytosol] + Phosphate [cytosol]
   Genes: k141_208_62

9. Dipeptide transport via ABC system ala-his (ALAHIStr)
   Ala-His [extracellular space] + ATP [cytosol] + H2O [cytosol] -> ADP [cytosol] + Ala-His [cytosol] + H+ [cytosol] + Phosphate [cytosol]
   Genes: k141_208_62

10. Dipeptide transport via ABC system ala-leu (ALALEUt)
   Ala-Leu [extracellular space] + ATP [cytosol] + H2O [cytosol] -> ADP [cytosol] + Ala-Leu [cytosol] + H+ [cytosol] + Phosphate [cytosol]
   Genes: k141_208_62

11. Dipeptide transport via ABC system ala-thr (ALATHRtr)
   Ala-L-Thr-L [extracellular space] + ATP [cytosol] + H2O [cytosol] -> ADP [cytosol] + Ala-L-Thr-L [cytosol] + H+ [cytosol] + Phosphate [cytosol]
   Genes: k141_208_62

12. L-alanine transport via ABC system (ALAabc)
   L-Alanine [extracellular space] + ATP [cytosol] + H2O [cytosol] -> ADP [cytosol] + L-Alanine [cytosol] + H+ [cytosol] + Phosphate [cytosol]
   Genes: k141_197_176 or k141_272_97 or k141_272_98 or k141_275_60 or (k141_156_113 and k141_156_114 and k141_156_115 and k141_156_116)

13. Arbutin transport via PEPPyr PTS (ARBTpts)
   Arbutin [extracellular space] + Phosphoenolpyruvate [cytosol] -> Arbutin 6-phosphate [cytosol] + Pyruvate [cytosol]
   Genes: k141_263_14 or (k141_263_14 and k141_45_54)

14. L-arabinose transport via proton symport (ARBt2r)
   L-Arabinose [extracellular space] + H+ [extracellular space] -> L-Arabinose [cytosol] + H+ [cytosol]
   Genes: k141_120_2 or k141_262_32

15. L-ascorbate transport via PEP:Pyr PTS (ASCBpts)
   L-Ascorbate [extracellular space] + Phosphoenolpyruvate [cytosol] -> L-ascorbate-6-phosphate [cytosol] + Pyruvate [cytosol]
   Genes: k141_263_14 and k141_47_11

16. L asparagine reversible transport via proton symport (ASNt2r)
   L-Asparagine [extracellular space] + H+ [extracellular space] -> L-Asparagine [cytosol] + H+ [cytosol]
   Genes: k141_199_24 or k141_234_4 or k141_47_63

17. Arsenite transport via diffusion (extracellular to cytoplasm) (ASO3tex_1)
   Arsenite [cytosol] <-> Arsenite [extracellular space]
   Genes: k141_156_178

18. Arsenate transporter (ASO4t)
   Arsenate [cytosol] -> Arsenate [extracellular space]
   Genes: k141_156_178

19. L-aspartate transport via ABC system (ASPabc), EC 3.6.3.21
   L-Aspartate [extracellular space] + ATP [cytosol] + H2O [cytosol] -> ADP [cytosol] + L-Aspartate [cytosol] + H+ [cytosol] + Phosphate [cytosol]
   Genes: k141_197_176 or k141_272_97 or k141_272_98 or k141_275_60 or (k141_272_97 and k141_272_98) or (k141_240_16 and k141_240_17 and k141_240_18)

20. L aspartate reversible transport via proton symport (ASPt2r)
   L-Aspartate [extracellular space] + H+ [extracellular space] -> L-Aspartate [cytosol] + H+ [cytosol]
   Genes: k141_199_24 or k141_234_4 or k141_274_12 or k141_47_127 or k141_47_63

21. Beta Alanine transport in via proton symport (BALAt2r)
   Beta-Alanine [extracellular space] + H+ [extracellular space] -> Beta-Alanine [cytosol] + H+ [cytosol]
   Genes: k141_45_6

22. Butanesulfonate transport via ABC system (BUTSabc)
   ATP [cytosol] + Butanesulfonate [extracellular space] + H2O [cytosol] -> ADP [cytosol] + Butanesulfonate [cytosol] + H+ [cytosol] + Phosphate [cytosol]
   Genes: k141_19_26 and k141_237_21

23. Calcium efflux  via ABC system (CA2abc1), EC 3.6.3.8
   ATP [cytosol] + Calcium [cytosol] + H2O [cytosol] -> ADP [cytosol] + Calcium [extracellular space] + H+ [cytosol] + Phosphate [cytosol]
   Genes: k141_207_9

24. Calcium transport inout via proton antiporter (CAt4)
   Calcium [cytosol] + H+ [extracellular space] -> Calcium [extracellular space] + H+ [cytosol]
   Genes: k141_56_20

25. Cytochrome c peroxidase (CCPpp)
   2 Ferrocytochrome c C42H53FeN8O6S2 [cytosol] + Hydrogen peroxide [periplasm] -> 2 Ferricytochrome c C42H52FeN8O6S2 [cytosol] + 2 H2O [periplasm]
   Genes: k141_226_2

26. Cadmium transport out via ABC system (CD2abc1), EC 3.6.3.3, 3.6.3.46
   ATP [cytosol] + Cadmium [cytosol] + H2O [cytosol] -> ADP [cytosol] + Cadmium [extracellular space] + H+ [cytosol] + Phosphate [cytosol]
   Genes: k141_108_33 or k141_156_128

27. Cellobiose transport via ATP transporter (CELLBabc)
   ATP [cytosol] + Cellobiose [extracellular space] + H2O [cytosol] -> ADP [cytosol] + Cellobiose [cytosol] + H+ [cytosol] + Phosphate [cytosol]
   Genes: k141_142_6 and k141_261_44

28. Choline sulfate transport in via ABC system (CHOLSabc_1)
   ATP [cytosol] + Choline sulfate [extracellular space] + H2O [cytosol] -> ADP [cytosol] + Choline sulfate [cytosol] + H+ [cytosol] + Phosphate [cytosol]
   Genes: k141_73_13 and k141_73_14

29. L-carnitine transport via ABC system (CRNabc)
   ATP [cytosol] + L-Carnitine [extracellular space] + H2O [cytosol] -> ADP [cytosol] + L-Carnitine [cytosol] + H+ [cytosol] + Phosphate [cytosol]
   Genes: k141_73_14 or (k141_73_13 and k141_73_14)

30. Crotonobetaine transport in via ABC system (CTBTabc)
   ATP [cytosol] + Crotonobetaine [extracellular space] + H2O [cytosol] -> ADP [cytosol] + Crotonobetaine [cytosol] + H+ [cytosol] + Phosphate [cytosol]
   Genes: k141_73_14 or (k141_73_13 and k141_73_14)

31. L-cysteine transport via ABC system (CYSabc), EC 3.6.3.21
   ATP [cytosol] + L-Cysteine [extracellular space] + H2O [cytosol] -> ADP [cytosol] + L-Cysteine [cytosol] + H+ [cytosol] + Phosphate [cytosol]
   Genes: k141_197_176 or k141_272_97 or k141_272_98 or k141_275_60 or (k141_272_98 and k141_77_53)

32. Cytidine transport in via proton symport (CYTDt2)
   Cytidine [extracellular space] + H+ [extracellular space] -> Cytidine [cytosol] + H+ [cytosol]
   Genes: k141_150_18 or k141_199_29 or k141_203_26

33. Major Facilitator(MFS) TCDB:2.A.1.14.6 (Clt)
   Chloride [extracellular space] <-> Chloride [cytosol]
   Genes: k141_103_20

34. D-alanine transport via proton symport (DALAt2r)
   D-Alanine [extracellular space] + H+ [extracellular space] -> D-Alanine [cytosol] + H+ [cytosol]
   Genes: k141_119_3 or k141_22_12 or k141_78_31

35. Dodecanoate transport via proton symport (DDCAt2pp)
   Dodecanoate (n-C12:0) [periplasm] + H+ [periplasm] -> Dodecanoate (n-C12:0) [cytosol] + H+ [cytosol]
   Genes: k141_148_13

36. Dihydroxyacetone transport via facilitated diffusion (DHAt)
   Dihydroxyacetone [extracellular space] <-> Dihydroxyacetone [cytosol]
   Genes: k141_74_29

37. Dipeptide transport via ABC system  ala asp (DIPEPabc1)
   Ala L asp L [extracellular space] + ATP [cytosol] + H2O [cytosol] -> ADP [cytosol] + Ala L asp L [cytosol] + H+ [cytosol] + Phosphate [cytosol]
   Genes: k141_208_62 or (k141_142_7 and k141_142_8 and k141_142_9 and k141_261_73)

38. Dipeptide transport via ABC system  gly glu (DIPEPabc10)
   ATP [cytosol] + Gly glu L [extracellular space] + H2O [cytosol] -> ADP [cytosol] + Gly glu L [cytosol] + H+ [cytosol] + Phosphate [cytosol]
   Genes: k141_208_62 or (k141_142_7 and k141_142_8 and k141_142_9 and k141_261_73)

39. Dipeptide transport via ABC system  met ala (DIPEPabc12)
   ATP [cytosol] + H2O [cytosol] + Met L ala L C8H16N2O3S [extracellular space] -> ADP [cytosol] + H+ [cytosol] + Met L ala L C8H16N2O3S [cytosol] + Phosphate [cytosol]
   Genes: k141_208_62 or (k141_142_7 and k141_142_8 and k141_142_9 and k141_261_73)

40. Dipeptide transport via ABC system  gly asp (DIPEPabc13)
   ATP [cytosol] + Gly asp L [extracellular space] + H2O [cytosol] -> ADP [cytosol] + Gly asp L [cytosol] + H+ [cytosol] + Phosphate [cytosol]
   Genes: k141_208_62 or (k141_142_7 and k141_142_8 and k141_142_9 and k141_261_73)

41. Dipeptide transport via ABC system  gly pro L (DIPEPabc14)
   ATP [cytosol] + Gly pro L C7H12N2O3 [extracellular space] + H2O [cytosol] -> ADP [cytosol] + Gly pro L C7H12N2O3 [cytosol] + H+ [cytosol] + Phosphate [cytosol]
   Genes: k141_208_62 or (k141_142_7 and k141_142_8 and k141_142_9 and k141_261_73)

42. Dipeptide transport via ABC system  cgly (DIPEPabc15)
   ATP [cytosol] + Cys Gly [extracellular space] + H2O [cytosol] -> ADP [cytosol] + Cys Gly [cytosol] + H+ [cytosol] + Phosphate [cytosol]
   Genes: k141_208_62 or (k141_142_7 and k141_142_8 and k141_142_9 and k141_261_73)

43. Dipeptide transport via ABC system  ala glu (DIPEPabc3)
   Ala L glu L [extracellular space] + ATP [cytosol] + H2O [cytosol] -> ADP [cytosol] + Ala L glu L [cytosol] + H+ [cytosol] + Phosphate [cytosol]
   Genes: k141_208_62 or (k141_142_7 and k141_142_8 and k141_142_9 and k141_261_73)

44. Dipeptide transport via ABC system  gly asn (DIPEPabc8)
   ATP [cytosol] + Gly asn L [extracellular space] + H2O [cytosol] -> ADP [cytosol] + Gly asn L [cytosol] + H+ [cytosol] + Phosphate [cytosol]
   Genes: k141_208_62 or (k141_142_7 and k141_142_8 and k141_142_9 and k141_261_73)

45. 5-Deoxy-D-ribose transport by diffusion (DRIBtex_1)
   5'-deoxyribose [cytosol] -> 5'-deoxyribose [extracellular space]

46. S-methyl-5-thio-D-ribose 1-phosphate transport via diffusion (DRU1Ptex)
   5-Methylthio-5-deoxy-D-ribulose 1-phosphate [cytosol] -> 5-Methylthio-5-deoxy-D-ribulose 1-phosphate [extracellular space]

47. D-serine transport via proton symport (DSERt2)
   H+ [extracellular space] + D-Serine [extracellular space] -> H+ [cytosol] + D-Serine [cytosol]
   Genes: k141_119_3 or k141_22_12 or k141_78_31

48. 1-deoxy-d-xyluose transport (DXYLUDtex)
   1-deoxy-D-xylulose [extracellular space] <-> 1-deoxy-D-xylulose [periplasm]
   Genes: k141_128_25 or k141_19_21 or k141_225_1 or k141_227_20

49. Ethanolamine transport inout via proton symport (ETHAt6)
   Ethanolamine [extracellular space] + H+ [extracellular space] -> Ethanolamine [cytosol] + H+ [cytosol]
   Genes: k141_263_40

50. Ethanesulfonate transport via ABC system (ETHSabc)
   ATP [cytosol] + Ethanesulfonate [extracellular space] + H2O [cytosol] -> ADP [cytosol] + Ethanesulfonate [cytosol] + H+ [cytosol] + Phosphate [cytosol]
   Genes: k141_19_26 and k141_237_21

51. Iron (II) transport via ABC system (FE2abc)
   ATP [cytosol] + Fe2+ [extracellular space] + H2O [cytosol] -> ADP [cytosol] + Fe2+ [cytosol] + H+ [cytosol] + Phosphate [cytosol]
   Genes: k141_156_68 or k141_43_48 or (k141_165_38 and k141_43_50) or (k141_165_38 and k141_165_40 and k141_43_50) or (k141_165_40 and k141_31_20 and k141_43_49)

52. Iron transport from ferric-dicitrate via ABC system (FE3DCITabc)
   ATP [cytosol] + Fe(III)dicitrate [extracellular space] + H2O [cytosol] -> ADP [cytosol] + 2 Citrate [cytosol] + Iron (Fe3+) [cytosol] + H+ [cytosol] + Phosphate [cytosol]
   Genes: k141_165_38 and k141_43_50

53. Ferric iron uptake, plasma membrane (FE3t)
   Iron (Fe3+) [extracellular space] <-> Iron (Fe3+) [cytosol]
   Genes: (k141_140_10 and k141_197_116) or (k141_197_115 and k141_197_116)

54. Iron (III) transport via ABC system (FE3abc), EC 3.6.3.30
   ATP [cytosol] + Iron (Fe3+) [extracellular space] + H2O [cytosol] -> ADP [cytosol] + Iron (Fe3+) [cytosol] + H+ [cytosol] + Phosphate [cytosol]
   Genes: k141_137_10 or k141_137_11 or k141_165_40 or k141_213_11 or k141_40_34 or (k141_137_10 and k141_137_11) or (k141_137_10 and k141_40_33) or (k141_137_11 and k141_40_34) or (k141_40_33 and k141_40_34)

55. Iron  III  dicitrate transport via ABC system (FEDCabc)
   ATP [cytosol] + 2 Citrate [extracellular space] + Iron (Fe3+) [extracellular space] + H2O [cytosol] -> ADP [cytosol] + 2 Citrate [cytosol] + Iron (Fe3+) [cytosol] + H+ [cytosol] + Phosphate [cytosol]
   Genes: k141_137_10 or (k141_137_10 and k141_137_11) or (k141_165_39 and k141_43_49) or (k141_40_33 and k141_40_34)

56. Formate transport in via proton symport (FORt2)
   Formate [extracellular space] + H+ [extracellular space] -> Formate [cytosol] + H+ [cytosol]
   Genes: k141_132_35 or k141_48_5

57. D-fructose transport via PEP:Pyr PTS (FRUpts)
   D-Fructose [extracellular space] + Phosphoenolpyruvate [cytosol] -> D-Fructose 1-phosphate [cytosol] + Pyruvate [cytosol]
   Genes: k141_203_23 or (k141_14_9 and k141_92_38) or (k141_203_23 and k141_263_14) or (k141_263_14 and k141_52_124) or (k141_263_14 and k141_52_125) or (k141_263_14 and k141_52_126) or (k141_52_126 and k141_92_36) or (k141_74_54 and k141_74_55) or (k141_14_7 and k141_14_8 and k141_14_9) or (k141_14_7 and k141_14_8 and k141_87_2 and k141_92_35) or (k141_263_14 and k141_52_124 and k141_52_125 and k141_52_126) or (k141_52_124 and k141_52_126 and k141_87_3 and k141_92_36)

58. D-fructose transport in via proton symport (periplasm) (FRUt3)
   D-Fructose [periplasm] + H+ [periplasm] -> D-Fructose [cytosol] + H+ [cytosol]
   Genes: k141_261_40

59. Fumarate reversible transport via symport (FUMt2r)
   Fumarate [extracellular space] + H+ [extracellular space] -> Fumarate [cytosol] + H+ [cytosol]
   Genes: k141_279_8 or k141_52_10

60. D-galactonate transport via proton symport, reversible (GALCTNt2r)
   D-Galactonate [extracellular space] + H+ [extracellular space] -> D-Galactonate [cytosol] + H+ [cytosol]
   Genes: k141_74_67

61. Galactarate transport in via proton symport (GALCTRt2)
   D Galactarate [extracellular space] + H+ [extracellular space] -> D Galactarate [cytosol] + H+ [cytosol]
   Genes: k141_262_87

62. Galactitol transport via PEP:Pyr PTS (GALTpts)
   Galactitol [extracellular space] + Phosphoenolpyruvate [cytosol] -> Galactitol 1-phosphate [cytosol] + Pyruvate [cytosol]
   Genes: k141_263_14 or (k141_155_1 and k141_156_145) or (k141_156_145 and k141_263_14) or (k141_155_1 and k141_156_143 and k141_156_145)

63. D-galacturonate transport via proton symport, reversible (GALURt2r)
   D-Galacturonate [extracellular space] + H+ [extracellular space] -> D-Galacturonate [cytosol] + H+ [cytosol]
   Genes: k141_176_2

64. D-galactose transport via ABC system (GALabc), EC 3.6.3.17
   ATP [cytosol] + D-Galactose [extracellular space] + H2O [cytosol] -> ADP [cytosol] + D-Galactose [cytosol] + H+ [cytosol] + Phosphate [cytosol]
   Genes: k141_199_17 or (k141_213_10 and k141_213_8 and k141_213_9)

65. D galactose transport in via proton symport (GALt2)
   D-Galactose [extracellular space] + H+ [extracellular space] -> D-Galactose [cytosol] + H+ [cytosol]
   Genes: k141_262_32 or k141_262_75 or k141_273_66 or k141_52_83

66. D-glucosamine transport via PEP:Pyr PTS (GAMpts)
   D-Glucosamine [extracellular space] + Phosphoenolpyruvate [cytosol] -> D-Glucosamine 6-phosphate [cytosol] + Pyruvate [cytosol]
   Genes: k141_207_11 or k141_263_14 or k141_45_54 or (k141_240_33 and k141_263_14)

67. Gamma butyrobetaine transport in via ABC system (GBBTNabc)
   ATP [cytosol] + Gamma-butyrobetaine [extracellular space] + H2O [cytosol] -> ADP [cytosol] + Gamma-butyrobetaine [cytosol] + H+ [cytosol] + Phosphate [cytosol]
   Genes: k141_73_13 and k141_73_14

68. D-gluconate transport via proton symport, reversible (GLCNt2r)
   D-Gluconate [extracellular space] + H+ [extracellular space] -> D-Gluconate [cytosol] + H+ [cytosol]
   Genes: k141_156_73 or k141_45_82

69. D-glucuronate transport via proton symport, reversible (GLCURt2r)
   D-Glucuronate [extracellular space] + H+ [extracellular space] -> D-Glucuronate [cytosol] + H+ [cytosol]
   Genes: k141_176_2 or k141_45_121

70. D-glucose transport via ABC system (GLCabc), EC 3.6.3.17
   ATP [cytosol] + D-Glucose [extracellular space] + H2O [cytosol] -> ADP [cytosol] + D-Glucose [cytosol] + H+ [cytosol] + Phosphate [cytosol]
   Genes: k141_156_109 or (k141_213_8 and k141_261_64) or (k141_156_108 and k141_156_110 and k141_213_8) or (k141_213_10 and k141_213_8 and k141_213_9)

71. D-glucose transport via PEP:Pyr PTS (GLCpts)
   D-Glucose [extracellular space] + Phosphoenolpyruvate [cytosol] -> D-Glucose 6-phosphate [cytosol] + Pyruvate [cytosol]
   Genes: k141_45_54 or (k141_197_43 and k141_263_14) or (k141_240_33 and k141_263_14) or (k141_262_59 and k141_263_15) or (k141_263_14 and k141_52_124) or (k141_263_14 and k141_52_125) or (k141_263_14 and k141_52_126) or (k141_197_43 and k141_208_76 and k141_263_14)

72. L-glutamine transport via ABC system (GLNabc), EC 3.6.3.21
   ATP [cytosol] + L-Glutamine [extracellular space] + H2O [cytosol] -> ADP [cytosol] + L-Glutamine [cytosol] + H+ [cytosol] + Phosphate [cytosol]
   Genes: k141_197_176 or k141_272_97 or k141_272_98 or k141_275_60 or k141_96_15 or (k141_240_16 and k141_77_55) or (k141_275_60 and k141_275_61) or (k141_275_62 and k141_96_15) or (k141_272_100 and k141_272_98 and k141_275_60) or (k141_272_98 and k141_275_61 and k141_275_62 and k141_37_1)

73. Glucan transport via ATP transporter (GLUCAN2abc)
   ATP [cytosol] + Beta-1,3/1,4-glucan (Barley, n=6, Glc beta1->3,4 Glc) [extracellular space] + H2O [cytosol] -> ADP [cytosol] + Beta-1,3/1,4-glucan (Barley, n=6, Glc beta1->3,4 Glc) [cytosol] + H+ [cytosol] + Phosphate [cytosol]
   Genes: k141_203_11

74. Glucan transport via ATP transporter (GLUCANabc)
   ATP [cytosol] + Beta-1,3/1,4-glucan (Barley, n=4, Glc beta1->3,4 Glc) [extracellular space] + H2O [cytosol] -> ADP [cytosol] + Beta-1,3/1,4-glucan (Barley, n=4, Glc beta1->3,4 Glc) [cytosol] + H+ [cytosol] + Phosphate [cytosol]
   Genes: k141_203_11

75. L-glutamate transport via ABC system (GLUabc), EC 3.6.3.21
   ATP [cytosol] + L-Glutamate [extracellular space] + H2O [cytosol] -> ADP [cytosol] + L-Glutamate [cytosol] + H+ [cytosol] + Phosphate [cytosol]
   Genes: k141_197_176 or k141_272_97 or k141_272_98 or k141_275_60 or (k141_272_97 and k141_272_98) or (k141_275_60 and k141_275_61) or (k141_240_16 and k141_240_17 and k141_240_18)

76. L glutamate transport via proton symport  reversible (GLUt2r)
   L-Glutamate [extracellular space] + H+ [extracellular space] -> L-Glutamate [cytosol] + H+ [cytosol]
   Genes: k141_199_24 or k141_274_12 or k141_47_127 or k141_52_83

77. Na+/glutamate symport (GLUt4)
   L-Glutamate [extracellular space] + Sodium [extracellular space] -> L-Glutamate [cytosol] + Sodium [cytosol]
   Genes: k141_274_12 or k141_35_20 or k141_47_127 or k141_52_37

78. Glycerol 3 phosphate transport in via proton symport (GLY3Pt2)
   Glycerol 3-phosphate [extracellular space] + H+ [extracellular space] -> Glycerol 3-phosphate [cytosol] + H+ [cytosol]
   Genes: k141_128_54

79. Glycine betaine transport via ABC system (GLYBabc)
   ATP [cytosol] + Glycine betaine [extracellular space] + H2O [cytosol] -> ADP [cytosol] + Glycine betaine [cytosol] + H+ [cytosol] + Phosphate [cytosol]
   Genes: k141_73_14 or (k141_45_22 and k141_45_23) or (k141_73_13 and k141_73_14) or (k141_45_22 and k141_73_14 and k141_73_16)

80. Glycine betaine transport via proton symport, reversible (GLYBt2r)
   Glycine betaine [extracellular space] + H+ [extracellular space] -> Glycine betaine [cytosol] + H+ [cytosol]
   Genes: k141_273_71 or k141_52_108

81. Sn-Glycerol 3-phosphate transport via ABC system (GLYC3Pabc), EC 3.6.3.20
   ATP [cytosol] + Glycerol 3-phosphate [extracellular space] + H2O [cytosol] -> ADP [cytosol] + Glycerol 3-phosphate [cytosol] + H+ [cytosol] + Phosphate [cytosol]
   Genes: (k141_156_108 and k141_156_109) or (k141_156_110 and k141_156_111)

82. Glycerol-3-phosphate : phosphate antiporter (GLYC3Pt6)
   Glycerol 3-phosphate [extracellular space] + Phosphate [cytosol] -> Glycerol 3-phosphate [cytosol] + Phosphate [extracellular space]
   Genes: k141_128_54 or k141_236_3 or k141_33_8

83. Gly-Cys ABC transporters (GLYCYSabc)
   ATP [cytosol] + Gly-Cys [extracellular space] + H2O [cytosol] -> ADP [cytosol] + Gly-Cys [cytosol] + Phosphate [cytosol]
   Genes: k141_208_62

84. Dipeptide transport via ABC system gly-gln (GLYGLNtr)
   ATP [cytosol] + Gly-Gln [extracellular space] + H2O [cytosol] -> ADP [cytosol] + Gly-Gln [cytosol] + H+ [cytosol] + Phosphate [cytosol]
   Genes: k141_208_62

85. Tripeptide transport (GLYGLYGLNtr)
   ATP [cytosol] + Glycine-glycine-glutamine tripeptide [extracellular space] + H2O [cytosol] -> ADP [cytosol] + Glycine-glycine-glutamine tripeptide [cytosol] + H+ [cytosol] + Phosphate [cytosol]
   Genes: k141_208_62

86. Gly-Leu ABC transporters (GLYLEUtr)
   ATP [cytosol] + Gly-Leu [extracellular space] + H2O [cytosol] -> ADP [cytosol] + Gly-Leu [cytosol] + Phosphate [cytosol]
   Genes: k141_208_62

87. Dipeptide transport via ABC system gly-met (GLYMETtr)
   ATP [cytosol] + Gly-Met [extracellular space] + H2O [cytosol] -> ADP [cytosol] + Gly-Met [cytosol] + H+ [cytosol] + Phosphate [cytosol]
   Genes: k141_208_62

88. Gly-Phe ABC transporters (GLYPHEtr)
   ATP [cytosol] + Gly-Phe [extracellular space] + H2O [cytosol] -> ADP [cytosol] + Gly-Phe [cytosol] + Phosphate [cytosol]
   Genes: k141_208_62

89. Gly-Try ABC transporters (GLYTYRabc)
   ATP [cytosol] + Gly-Tyr [extracellular space] + H2O [cytosol] -> ADP [cytosol] + Gly-Tyr [cytosol] + Phosphate [cytosol]
   Genes: k141_208_62

90. Glycine transport via ABC system (GLYabcpp)
   ATP [cytosol] + Glycine [periplasm] + H2O [cytosol] -> ADP [cytosol] + Glycine [cytosol] + H+ [cytosol] + Phosphate [cytosol]
   Genes: (k141_156_113 and k141_156_114 and k141_156_115) or (k141_37_1 and k141_37_2 and k141_37_3 and k141_37_4)

91. Glutathione transport (GTHRDt2_1)
   ATP [cytosol] + Reduced glutathione [extracellular space] + H2O [cytosol] -> ADP [cytosol] + Reduced glutathione [cytosol] + H+ [cytosol] + Phosphate [cytosol]
   Genes: (k141_142_8 and k141_275_83) or (k141_272_97 and k141_272_98) or (k141_272_98 and k141_77_53) or (k141_156_138 and k141_203_11 and k141_261_45 and k141_275_83) or (k141_156_138 and k141_261_44 and k141_261_45 and k141_275_83) or (k141_203_11 and k141_261_43 and k141_261_45 and k141_275_83) or (k141_203_11 and k141_261_45 and k141_275_83 and k141_275_86) or (k141_261_43 and k141_261_44 and k141_261_45 and k141_275_83) or (k141_261_44 and k141_261_45 and k141_275_83 and k141_275_86)

92. H2s transport (diffusion) (H2St1)
   Hydrogen sulfide [cytosol] <-> Hydrogen sulfide [extracellular space]
   Genes: none (spontaneous)

93. Hexadecanoate transport via proton symport (HDCAt2pp)
   H+ [periplasm] + Hexadecanoate (n-C16:0) [periplasm] -> H+ [cytosol] + Hexadecanoate (n-C16:0) [cytosol]
   Genes: k141_77_92

94. Heme transport via ABC system (HEMEti), EC 3.6.3.41
   ATP [cytosol] + H2O [cytosol] + Protoheme [extracellular space] -> ADP [cytosol] + H+ [cytosol] + Protoheme [cytosol] + Phosphate [cytosol]
   Genes: k141_128_10 or (k141_31_20 and k141_43_49)

95. Hexanesulfonate transport via ABC system (HEXSabc)
   ATP [cytosol] + H2O [cytosol] + Hexanesulfonate [extracellular space] -> ADP [cytosol] + H+ [cytosol] + Hexanesulfonate [cytosol] + Phosphate [cytosol]
   Genes: k141_19_26 and k141_237_21

96. Mercury transport (HGt)
   Mercury charged 2 [extracellular space] <-> Mercury charged 2 [cytosol]

97. L-histidine transport via ABC system (HISabc), EC 3.6.3.21
   ATP [cytosol] + H2O [cytosol] + L-Histidine [extracellular space] -> ADP [cytosol] + H+ [cytosol] + L-Histidine [cytosol] + Phosphate [cytosol]
   Genes: k141_197_176 or k141_272_97 or k141_272_98 or k141_275_60 or k141_77_53 or k141_77_54 or k141_77_55 or k141_77_57

98. L histidine reversible transport via proton symport (HISt2r)
   H+ [extracellular space] + L-Histidine [extracellular space] -> H+ [cytosol] + L-Histidine [cytosol]
   Genes: k141_199_24

99. Hydroxymethl pyrimidine phosphate ABC transport (HMPPtr)
   4-Amino-5-hydroxymethyl-2-methylpyrimidine [extracellular space] + ATP [cytosol] + H2O [cytosol] -> 4-Amino-5-hydroxymethyl-2-methylpyrimidine [cytosol] + ADP [cytosol] + H+ [cytosol] + Phosphate [cytosol]
   Genes: k141_275_71

100. Ydroxyphenylacetate transport in via proton symporter (HPACt2r)
   4-Hydroxyphenylacetate [extracellular space] + H+ [extracellular space] -> 4-Hydroxyphenylacetate [cytosol] + H+ [cytosol]
   Genes: k141_128_42

101. Hydroquinone transport inout via proton symport (HQNt6)
   H+ [extracellular space] + Hydroquinone [extracellular space] <-> H+ [cytosol] + Hydroquinone [cytosol]

102. L-isoleucine transport via ABC system (ILEabc)
   ATP [cytosol] + H2O [cytosol] + L-Isoleucine [extracellular space] -> ADP [cytosol] + H+ [cytosol] + L-Isoleucine [cytosol] + Phosphate [cytosol]
   Genes: k141_197_176 or k141_272_97 or k141_272_98 or k141_275_60 or (k141_156_113 and k141_156_114 and k141_156_115 and k141_156_116)

103. L isoleucine reversible transport via proton symport (ILEt2r)
   H+ [extracellular space] + L-Isoleucine [extracellular space] -> H+ [cytosol] + L-Isoleucine [cytosol]
   Genes: k141_242_15

104. Inositol transport in via ABC transport (INSTabc)
   ATP [cytosol] + H2O [cytosol] + Myo-Inositol [extracellular space] -> ADP [cytosol] + H+ [cytosol] + Myo-Inositol [cytosol] + Phosphate [cytosol]
   Genes: k141_261_64

105. Inositol transport in via proton symport (INSTt2)
   H+ [extracellular space] + Myo-Inositol [extracellular space] -> H+ [cytosol] + Myo-Inositol [cytosol]
   Genes: k141_14_16 or k141_262_32 or k141_273_66

106. Inosine transport in via proton symport (INSt2)
   H+ [extracellular space] + Inosine [extracellular space] -> H+ [cytosol] + Inosine [cytosol]
   Genes: k141_150_18

107. Isethionate transport via ABC system (ISTNTabc)
   ATP [cytosol] + H2O [cytosol] + Isethionate [extracellular space] -> ADP [cytosol] + H+ [cytosol] + Isethionate [cytosol] + Phosphate [cytosol]
   Genes: k141_19_26 and k141_237_21

108. Lactose transport via ABC system (import) (LCTSabc)
   ATP [cytosol] + H2O [cytosol] + Lactose [extracellular space] -> ADP [cytosol] + H+ [cytosol] + Lactose [cytosol] + Phosphate [cytosol]
   Genes: k141_156_109 or k141_261_44 or (k141_156_109 and k141_156_110)

109. L-leucine transport via ABC system (LEUabc)
   ATP [cytosol] + H2O [cytosol] + L-Leucine [extracellular space] -> ADP [cytosol] + H+ [cytosol] + L-Leucine [cytosol] + Phosphate [cytosol]
   Genes: k141_197_176 or k141_272_97 or k141_272_98 or k141_275_60 or (k141_156_113 and k141_156_114 and k141_156_115 and k141_156_116)

110. L-leucine transport in via sodium symport (LEUt4rpp)
   L-Leucine [periplasm] + Sodium [periplasm] <-> L-Leucine [cytosol] + Sodium [cytosol]
   Genes: k141_242_15

111. L leucine reversible transport via proton symport (LEUt2r)
   H+ [extracellular space] + L-Leucine [extracellular space] -> H+ [cytosol] + L-Leucine [cytosol]
   Genes: k141_242_15

112. Lipoate transport via proton symport (LIPOPBt)
   H+ [extracellular space] + Lipoate [extracellular space] -> H+ [cytosol] + Lipoate [cytosol]
   Genes: k141_119_26

113. Laminoribiose transport via ABC-transporter (LMN2abc)
   ATP [cytosol] + H2O [cytosol] + Laminaribiose [extracellular space] -> ADP [cytosol] + H+ [cytosol] + Laminaribiose [cytosol] + Phosphate [cytosol]
   Genes: (k141_142_6 and k141_261_44) or (k141_213_10 and k141_213_8 and k141_213_9)